# Cardiolipin Biosynthesis CL(14:0/14:1(9Z)/14:1(11Z)/28:1(9Z)) (SMP0007630, PW008488)

Organism: Saccharomyces cerevisiae
Category: Metabolite Pathway / Metabolic

## Description
The biosynthesis of cardiolipin (CL) begins in the endoplasmic reticulum. Glycerone phosphate interacts with an NADPH resulting in the release of NADP and glycerol 3-phosphate. Glycerol 3-phosphate reacts with glycerol-3-phosphate O-acyltransferase resulting in the release of 1-acyl-sn-glycerol 3-phosphate (lysophosphatidic acid or LysoPA). The resulting compound reacts with an acyl-CoA via lysophosphatidate acyltransferase, resulting in the release of a phosphatidic acid (PA or 1,2-diacyl-sn-glycerol 3-phosphate). Phosphatidic acid is transported to the mitochondrial outer membrane. Once in, it gets transported into the mitochondrial inner membrane. The phosphatidic acid reacts with cytidine triphosphate through a phosphatidate cytidyltransferase resulting in the release of a CDP-diacylglycerol (CDP-DG). The resulting compound reacts with a glycerol 3-phosphate through a CDP-diacylglycerol-glycerol-3-phosphate 3-phosphatidyltransferase resulting in the release of cytidine monophosphate and phosphatidylglycerophosphate (PGP). PGP reacts with phosphatidylglycerophosphatase GEP4 resulting in the release of phosphatidylglycerol (PG). PG reacts with a CDP-DG through a cardiolipin synthase resulting in the release of CL and cytidine monophosphate. Cardiolipin remodelling begins with the removal of an acyl chain to form 1-monolysocardiolipin (1-MLCL) via the lipase Cld1p. This is followed by the enzyme Taz1p transferring an acyl chain from a phospholipid (e.g. phosphatidylcholine) to reform cardiolipin.

## Reactions
1. Hydrogen Ion + Glycerone phosphate + NADPH => NADP + Glycerol 3-phosphate
2. (2E)-Hexadecenoyl-CoA + Glycerol 3-phosphate => Coenzyme A + 1-palmitoylglycerol 3-phosphate; enzyme: Glycerol-3-phosphate O-acyltransferase (GPT2, SCT1)
3. Palmityl-CoA + 1-palmitoylglycerol 3-phosphate => Coenzyme A + PA(14:0/14:1(9Z)); enzyme: oleoyl-CoA: lysophosphatidate acyltransferase (LOA1, ALE1, TGL4, SLC1, TGL5)
4. Transport: PA(14:0/14:1(9Z)) [Mitochondrial Outer Membrane] => PA(14:0/14:1(9Z)) [Inner Membrane]; transporter: Ups1/Mdm35p heterodimer (UPS1, MDM35)
5. Transport: PA(14:0/14:1(9Z)) [Endoplasmic Reticulum] => PA(14:0/14:1(9Z)) [Mitochondrial Outer Membrane]; transporter: ERMES COMPLEX (MMM1, MDM12, MDM10, MDM34)
6. PA(14:0/14:1(9Z)) + Cytidine triphosphate + Hydrogen Ion => CDP-DG(14:0/14:1(9Z)) + Pyrophosphate; enzyme: Phosphatidate cytidylyltransferase (CDS1, TAM41); EC 2.7.7.41
7. CDP-DG(14:0/14:1(9Z)) + Glycerol 3-phosphate => Cytidine monophosphate + PGP(16:0/16:0) + Hydrogen Ion; enzyme: CDP-diacylglycerol--glycerol-3-phosphate 3-phosphatidyltransferase (PGS1); EC 2.7.8.5
8. Water + PGP(16:0/16:0) => PG(16:0/16:0) + Phosphate; enzyme: Phosphatidylglycerophosphatase GEP4, mitochondrial (GEP4); EC 3.1.3.27
9. PG(16:0/16:0) + CDP-DG(14:1(11Z)/28:1(9Z)) => Cytidine monophosphate + Hydrogen Ion + CL(14:0/14:1(9Z)/14:1(11Z)/28:1(9Z)); enzyme: Cardiolipin synthase (CMP-forming) (CRD1); EC 2.7.8.41
10. CL(14:0/14:1(9Z)/14:1(11Z)/28:1(9Z)) => CL(14:0/14:1(9Z)/14:1(11Z)/28:1(9Z)) (the change is not specified)
11. CL(14:0/14:1(9Z)/14:1(11Z)/28:1(9Z)) => 1-MLCL(0:0/16:0/16:0/16:0); enzyme: lipase Cldp1 (CENPK1137D_3078)
12. 1-MLCL(0:0/16:0/16:0/16:0) => 2-MLCL(16:0/16:0/16:0/0:0)
13. 2-MLCL(16:0/16:0/16:0/0:0) => 2-MLCL(16:0/16:0/16:0/0:0) (the change is not specified)
14. 2-MLCL(16:0/16:0/16:0/0:0) => CL(14:0/14:1(9Z)/14:1(11Z)/28:1(9Z)); enzyme: transacylase Taz1p (CENPK1137D_1833)

## Proteins
Glycerol-3-phosphate O-acyltransferase 2 (GPT2, P36148); Glycerol-3-phosphate O-acyltransferase 1 (SCT1, P32784); acyl-CoA:lyso-phospholipid acyltransferase (ALE1, Q08548); Probable 1-acyl-sn-glycerol-3-phosphate acyltransferase (SLC1, P33333); Lipase 4 (TGL4, P36165); Lysophosphatidic acid:oleoyl-CoA acyltransferase 1 (LOA1, Q06508); Lipase 5 (TGL5, Q12043); CDP-diacylglycerol--glycerol-3-phosphate 3-phosphatidyltransferase (PGS1, P25578); Phosphatidate cytidylyltransferase, mitochondrial (TAM41, P53230); Phosphatidylglycerophosphatase GEP4, mitochondrial (GEP4, P38812); Protein UPS1, mitochondrial (UPS1, Q05776); Mitochondrial distribution and morphology protein 34 (MDM34, P53083); Phosphatidate cytidylyltransferase (CDS1, P38221); Mitochondrial distribution and morphology protein 35 (MDM35, O60200); Maintenance of mitochondrial morphology protein 1 (MMM1, P41800); Mitochondrial distribution and morphology protein 10 (MDM10, P18409); Mitochondrial distribution and morphology protein 12 (MDM12, Q92328); Cardiolipin synthase (CMP-forming) (CRD1, Q07560); lipase Cldp1 (CENPK1137D_3078, N1P9W4); transacylase Taz1p (CENPK1137D_1833, N1NWI7)

## Metabolites
(2E)-Hexadecenoyl-CoA; 1-MLCL(0:0/16:0/16:0/16:0); 1-palmitoylglycerol 3-phosphate; 2-MLCL(16:0/16:0/16:0/0:0); CDP-DG(14:0/14:1(9Z)); CDP-DG(14:1(11Z)/28:1(9Z)); CL(14:0/14:1(9Z)/14:1(11Z)/28:1(9Z)); Coenzyme A; Cytidine monophosphate; Cytidine triphosphate; Glycerol 3-phosphate; Glycerone phosphate; Hydrogen Ion; NADP; NADPH; PA(14:0/14:1(9Z)); PG(16:0/16:0); PGP(16:0/16:0); Palmityl-CoA; Phosphate; Pyrophosphate; Water

## References
PMID 8196651, PMID 7961476, PMID 15210723, PMID 7476212, PMID 8789261, PMID 9169874, PMID 11544256, PMID 8196765, PMID 24374639, PMID 7608137, PMID 1332308, PMID 8972579, PMID 8203164